KBase model GCF_000599985.1, a genome-scale metabolic model of Gilliamella apicola: subsystems with one or two reactions
The model file names no subsystems; reactions are grouped by the subsystem or pathway that their identifiers have in BiGG, VMH, KEGG or MetaCyc, so a group may be only a fragment of its pathway.

Biosynthesis of siderophore group nonribosomal peptides
1. Isochorismate pyruvate-hydrolase, EC 3.3.2.1
   H2O + Isochorismate → Pyruvate + 2,3-Dihydroxy-2,3-dihydrobenzoate  (cytosol)
   Genes: GAPWK_RS07890

S-adenosyl-L-methionine cycle I
1. S-ribosylhomocysteine lyase, EC 4.4.1.21
   S-Ribosylhomocysteine → Homocysteine + 4-5-dihydroxy-2-3-pentanedione  (cytosol)
   Genes: luxS

superpathway of (Kdo)2-lipid A biosynthesis
1. D-arabinose-5-phosphate aldose-ketose-isomerase, EC 5.3.1.13
   D-Arabinose5-phosphate ⇌ D-Ribulose5-phosphate  (cytosol)
   Genes: gutQ

(aminomethyl)phosphonate degradation
1. diphosphate phosphohydrolase, EC 3.6.1.1
   H2O + PPi → 2 Phosphate + H+  (cytosol)
   Genes: ppa

Lipid A-core biosynthesis (E. coli K-12)
1. heptosyltransferase I (LPS core synthesis), EC 2.4.-.-
   3 H+ + kdo2-lipid a + ADP-L-glycero-D-manno-heptose ⇌ ADP + heptosyl-kdo2-lipidA  (cytosol)
   Genes: rfaC
2. heptosyltransferase II (LPS core synthesis), EC 2.-.-.-
   ADP-L-glycero-D-manno-heptose + heptosyl-kdo2-lipidA ⇌ ADP + heptosyl-heptosyl-kdo2-lipidA  (cytosol)
   Genes: rfaF

Cysteine Metabolism
1. O3-acetyl-L-serine:thiosulfate 2-amino-2-carboxyethyltransferase (reducing, L-cysteine-forming), EC 2.5.1.47, 2.5.1.49
   H2S2O3 + O-Acetyl-L-serine + trdrd → Acetate + H+ + Sulfite + L-Cysteine + trdox  (cytosol)
   Genes: cysK

Taurine and hypotaurine metabolism
1. ATP:acetate phosphotransferase, EC 2.7.2.1, 2.7.2.15
   ATP + Acetate ⇌ ADP + Acetylphosphate  (cytosol)
   Genes: GAPWK_RS08090
2. acetyl-CoA:phosphate acetyltransferase, EC 2.3.1.8
   Phosphate + Acetyl-CoA ⇌ CoA + Acetylphosphate  (cytosol)
   Genes: pta

Inositol phosphate metabolism
1. 1D-myo-Inositol 1-phosphate phosphohydrolase, EC 3.1.3.25
   H2O + Inositol 1-phosphate → Phosphate + L-Inositol  (cytosol)
   Genes: suhB
2. 1D-myo-Inositol 4-phosphate phosphohydrolase, EC 3.1.3.25
   H2O + Inositol 4-phosphate → Phosphate + L-Inositol  (cytosol)
   Genes: suhB

Purine and Pyrimidine Biosynthesis
1. dihydroorotic acid (menaquinone-8), EC 1.3.3.1
   S-Dihydroorotate + Menaquinone 8 → Orotate + Menaquinol 8  (cytosol)
   Genes: GAPWK_RS07340

Phenylalanine metabolism
1. acetaldehyde:NAD+ oxidoreductase (CoA-acetylating), EC 1.2.1.10
   NAD + CoA + Acetaldehyde ⇌ NADH + Acetyl-CoA + H+  (cytosol)
   Genes: adhE
2. L-Phenylalanine:2-oxoglutarate aminotransferase, EC 2.6.1.1, 2.6.1.5, 2.6.1.57
   2-Oxoglutarate + L-Phenylalanine ⇌ L-Glutamate + Phenylpyruvate  (cytosol)
   Genes: GAPWK_RS12390 or hisC or GAPWK_RS09040

Butanoate metabolism
1. (R)-3-((R)-3-Hydroxybutanoyloxy)-butanoate hydroxybutanoylhydrolase, EC 3.1.1.22
   H2O + (R)-3-((R)-3-Hydroxybutanoyloxy)butanoate ⇌ H+ + 2 (R)-3-Hydroxybutanoate  (cytosol)
   Genes: GAPWK_RS04610
2. Acetoacetate:CoA ligase (AMP-forming), EC 6.2.1.16
   ATP + CoA + Acetoacetate → PPi + AMP + H+ + Acetoacetyl-CoA  (cytosol)
   Genes: GAPWK_RS07845 and GAPWK_RS08035

Cyanoamino acid metabolism
1. (5-Glutamyl)-peptide:amino-acid 5-glutamyltransferase, EC 2.3.2.2
   L-Glutamate + L-3-Cyanoalanine ⇌ H2O + gamma-Glutamyl-beta-cyanoalanine  (cytosol)
   Genes: ggt and ggt

Teichoic acid biosynthesis
1. trans-hexaprenyltranstransferase, EC 2.5.1.-, 2.5.1.30
   Isopentenyldiphosphate + all-trans-Hexaprenyl diphosphate → PPi + H+ + all-trans-Heptaprenyl diphosphate  (cytosol)
   Genes: ispB

superpathway of phospholipid biosynthesis I (bacteria)
1. acyl-CoA:sn-glycerol-3-phosphate 1-O-acyltransferase, EC 2.3.1.15
   Glycerol-3-phosphate + strcoa → CoA + 1-octadecanoyl-sn-glycerol 3-phosphate  (cytosol)
   Genes: plsB or (plsX and plsY)

Carbon fixation in photosynthetic organisms
1. Sedoheptulose 1,7-bisphosphate D-glyceraldehyde-3-phosphate-lyase, EC 4.1.2.-, 4.1.2.13
   Sedoheptulose 1,7-bisphosphate ⇌ Glycerone-phosphate + D-Erythrose4-phosphate  (cytosol)
   Genes: GAPWK_RS09950 and fbaA
2. D-Fructose 6-phosphate:D-glyceraldehyde-3-phosphate glycolaldehyde transferase, EC 2.2.1.1
   D-fructose-6-phosphate + Glyceraldehyde3-phosphate ⇌ D-Xylulose5-phosphate + D-Erythrose4-phosphate  (cytosol)
   Genes: tkt

Peptidoglycan Metabolism
1. Undecaprenyl-diphospho-N-acetylmuramoyl-(N-acetylglucosamine)-, EC 6.3.1.2
   ATP + NH3 + Undecaprenyl-diphospho-N-acetylmuramoyl-(N-acetylglucosamine)-L-alanyl-D-glutamyl-L-lysyl-D-alanyl-D-alanine → ADP + Phosphate + H+ + Undecaprenyl-diphospho-N-acetylmuramoyl-(N-acetylglucosamine)-L-alanyl-D-glutaminyl-L-lysyl-D-alanyl-D-alanine  (cytosol)
   Genes: glnA

1,3-propanediol biosynthesis (engineered)
1. D-glucose transport in via proton symport
   D-Glucose [extracellular space] + H+ [extracellular space] ⇌ D-Glucose [cytosol] + H+ [cytosol]
   Genes: fucP

superoxide radicals degradation
1. Superoxide:superoxide oxidoreductase, EC 1.15.1.1
   2 H+ + 2 O2- → O2 + H2O2  (cytosol)
   Genes: GAPWK_RS00380

superpathway of chorismate metabolism
1. GTP 7,8-8,9-dihydrolase, EC 3.5.4.16
   H2O + GTP → Formate + H+ + 7,8-Dihydroneopterin 3'-triphosphate  (cytosol)
   Genes: folE
2. 1,4-dihydroxy-2-naphthoate octaprenyltransferase, EC 2.5.1.74
   1-4-Dihydroxy-2-naphthoate + Farnesylfarnesylgeraniol → CO2 + PPi + 2-Demethylmenaquinol 8  (cytosol)

choline-O-sulfate degradation
1. Choline sulfate sulfohydrolase, EC 3.1.6.6
   H2O + Choline sulfate → Sulfate + H+ + Choline  (cytosol)
   Genes: GAPWK_RS11615

Lysine degradation
1. 6-Amino-2-oxohexanoate cyclation
   2-Oxo-6-aminocaproate → H2O + H+ + delta1-Piperideine-2-carboxylate  (cytosol)
2. L-Lysine 2,3-aminomutase, EC 5.4.3.2
   L-Lysine ⇌ L-beta-Lysine  (cytosol)
   Genes: epmB

glucose and glucose-1-phosphate degradation
1. D-Glucose-1-phosphate phosphohydrolase, EC 3.1.3.10
   H2O + Glucose-1-phosphate → Phosphate + D-Glucose  (cytosol)
   Genes: GAPWK_RS11075 and GAPWK_RS00940

Citric Acid Cycle
1. fumarate reductase, EC 1.3.99.1
   Fumarate + Menaquinol 8 ⇌ Succinate + Menaquinone 8  (cytosol)
   Genes: GAPWK_RS07330 and GAPWK_RS01265
2. fumarate reductase, EC 1.3.99.1
   Fumarate + 2-Demethylmenaquinol 8 ⇌ Succinate + 2-Demethylmenaquinone 8  (cytosol)
   Genes: GAPWK_RS07330 and GAPWK_RS01265

Oxidoreduction of electron transfer metabolites
1. NADH dehydrogenase (ubiquinone-8 & 3.5 protons), EC 1.6.5.3
   NADH [cytosol] + 4.5 H+ [cytosol] + Ubiquinone-8 [cytosol] ⇌ NAD [cytosol] + 3.5 H+ [extracellular space] + Ubiquinol-8 [cytosol]
   Genes: nuoK and GAPWK_RS11940 and GAPWK_RS11935 and GAPWK_RS11930

rubber biosynthesis
1. Farnesyl diphosphate:Isopentenyl diphosphate farnesyl cistransferase, EC 2.5.1.-
   Isopentenyldiphosphate + Farnesyldiphosphate → PPi + H+ + trans,trans,cis-Geranylgeranyl diphosphate  (cytosol)
   Genes: GAPWK_RS11700

glycerol degradation V
1. Phosphoenolpyruvate:glycerone phosphotransferase, EC 2.7.1.121
   Phosphoenolpyruvate + Glycerone ⇌ Pyruvate + Glycerone-phosphate  (cytosol)
   Genes: dhaM or dhaM or dhaL or (dhaK and GAPWK_RS01915)

heterolactic fermentation
1. rxn11040, EC 1.1.1.343, 1.1.1.44
   NAD + 6-Phospho-D-gluconate ⇌ NADH + CO2 + D-Ribulose5-phosphate  (cytosol)
   Genes: gndA

ATP biosynthesis
1. F(1)-ATPase, EC 3.6.3.14, 7.1.2.2
   ADP [cytosol] + Phosphate [cytosol] + 4 H+ [extracellular space] ⇌ H2O [cytosol] + ATP [cytosol] + 3 H+ [cytosol]
   Genes: GAPWK_RS00470 and atpG and atpH and atpD and atpA

Carbohydrates and related molecules
1. 6-phospho-beta-glucosidase
   H2O + Salicin-6P → D-glucose-6-phosphate + Saligenin  (cytosol)
   Genes: GAPWK_RS13260 and GAPWK_RS10895 and GAPWK_RS08645 and GAPWK_RS03790 and GAPWK_RS09195

adenosylcobalamin biosynthesis II (aerobic)
1. S-adenosyl-L-methionine:uroporphyrinogen-III C-methyltransferase, EC 2.1.1.107
   S-Adenosyl-L-methionine + UroporphyrinogenIII ⇌ S-Adenosyl-homocysteine + H+ + Precorrin 1  (cytosol)
   Genes: cysG
2. S-adenosyl-L-methionine:precorrin-1 C-methyltransferase, EC 2.1.1.107
   S-Adenosyl-L-methionine + Precorrin 1 ⇌ S-Adenosyl-homocysteine + Precorrin 2  (cytosol)
   Genes: cysG

D-Alanine metabolism
1. alanine racemase, EC 5.1.1.1
   L-Alanine ⇌ D-Alanine  (cytosol)
   Genes: alr
2. D-AlanineD-Alanine ligase (ADP-forming), EC 6.3.2.4
   ATP + 2 D-Alanine → ADP + Phosphate + H+ + Ala-Ala  (cytosol)

superpathway of methylglyoxal degradation
1. D-lactate dehydrogenase, EC 1.1.-.-, 1.1.2.4, 1.1.5.-
   D-Lactate + Ubiquinone-8 → Pyruvate + Ubiquinol-8  (cytosol)
   Genes: dld and GAPWK_RS03505

aerobic respiration I (cytochrome c)
1. dihydronicotinamide adenine dinucleotide-coenzyme Q reductase, EC 1.6.5.2, 1.6.5.3, 1.6.5.9
   NADH + H+ + Ubiquinone-8 → NAD + Ubiquinol-8  (cytosol)
   Genes: GAPWK_RS12370
2. fumarate reductase complex (i.e. FRD, involved in anaerobic respiration, repressed in aerobic respiration), EC 1.3.5.1, 1.3.99.1
   Succinate + Ubiquinone-8 ⇌ Fumarate + Ubiquinol-8  (cytosol)
   Genes: GAPWK_RS07330 and GAPWK_RS01265

ophiobolin F biosynthesis
1. geranylgeranyl-diphosphate:isopentenyl-diphosphate transtransferase, EC 2.5.1.81
   Isopentenyldiphosphate + Geranylgeranyl diphosphate → PPi + H+ + pendp  (cytosol)
   Genes: ispB

Quinone Biosynthesis
1. PPTT, EC 2.5.1.-, 2.5.1.33
   Isopentenyldiphosphate + pendp → PPi + H+ + all-trans-Hexaprenyl diphosphate  (cytosol)
   Genes: ispB

Benzoate degradation
1. 4-Carboxymuconolactone carboxy-lyase, EC 4.1.1.44
   H+ + 4-Carboxymuconolactone → CO2 + 3-oxoadipate-enol-lactone  (cytosol)
   Genes: GAPWK_RS07500

L-methionine salvage from L-homocysteine
1. S-methylmethionine homocysteine transmethylase, EC 2.1.1.10
   Homocysteine + S-Methyl-L-methionine ⇌ 2 L-Methionine + H+  (cytosol)
   Genes: mmuM

pyruvate to cytochrome bo oxidase electron transfer
1. pyruvic (cytochrome b1) dehydrogenase, EC 1.2.2.2, 1.2.5.1
   H2O + Pyruvate + Ubiquinone-8 → CO2 + Acetate + Ubiquinol-8  (cytosol)
   Genes: GAPWK_RS00885

long-chain fatty acid activation
1. acyl-coenzyme A ligase, EC 6.2.1.3
   ATP + CoA + ocdca → PPi + AMP + H+ + strcoa  (cytosol)
   Genes: GAPWK_RS07845 and GAPWK_RS08035
2. acyl-coenzyme A ligase, EC 6.2.1.3
   ATP + CoA + Myristic acid → PPi + AMP + H+ + Myristoyl-CoA  (cytosol)
   Genes: GAPWK_RS07845 and GAPWK_RS08035

Methionine and cysteine metabolism
1. O-Succinyl-L-homoserine succinate-lyase (adding cysteine), EC 2.5.1.48
   Succinate + H+ + Cystathionine ⇌ L-Cysteine + O-Succinyl-L-homoserine  (cytosol)
   Genes: metB

Carbon fixation pathways in prokaryotes
1. Succinate:(acceptor) oxidoreductase, EC 1.3.99.1
   Fumarate + FADH2 → FAD + Succinate + H+  (cytosol)
   Genes: GAPWK_RS07330 and GAPWK_RS01265

Channel-type facilitator
1. potassium transport out via proton antiport, EC 2.A.37.-.-
   H+ [extracellular space] + K+ [cytosol] ⇌ H+ [cytosol] + K+ [extracellular space]
   Genes: GAPWK_RS12850 or trkA

Nucleotide Metabolism
1. adenylate kinase (Inorganic triphosphate)
   AMP + Triphosphate ⇌ ADP + PPi  (cytosol)
   Genes: adk

superpathway of histidine, purine, and pyrimidine biosynthesis
1. (S)-dihydroorotate:quinone oxidoreductase, EC 1.3.3.1, 1.3.5.2
   S-Dihydroorotate + Ubiquinone-8 → Orotate + Ubiquinol-8  (cytosol)
   Genes: GAPWK_RS07340

Transport, Outer Membrane Porin
1. Potassium uptake, EC 1.A.1.-.-
   K+ [extracellular space] ⇌ K+ [cytosol]
   Genes: mscM

beta-Alanine metabolism
1. L-aspartate 1-carboxy-lyase (beta-alanine-forming), EC 4.1.1.11, 4.1.1.15
   L-Aspartate + H+ → CO2 + beta-Alanine  (cytosol)
2. (R)-Pantoate:beta-alanine ligase (AMP-forming), EC 6.3.2.1
   ATP + beta-Alanine + Pantoate → PPi + AMP + 2 H+ + PAN  (cytosol)
   Genes: panC

sedoheptulose bisphosphate bypass
1. ATP:Sedoheptulose 7-phosphate 1-phosphotransferase, EC 2.7.1.11
   ATP + Sedoheptulose7-phosphate ⇌ ADP + H+ + Sedoheptulose 1,7-bisphosphate  (cytosol)
   Genes: pfkA

superpathway of purine nucleotides de novo biosynthesis II
1. glycinamide ribonucleotide transformylase, EC 2.1.2.-
   ATP + Formate + GAR → ADP + Phosphate + H+ + N-Formyl-GAR  (cytosol)
   Genes: purT

pentose phosphate pathway (oxidative branch) I
1. D-glucose-6-phosphate:NADP+ 1-oxidoreductase, EC 1.1.1.363, 1.1.1.49
   NADP + D-glucose-6-phosphate ⇌ NADPH + H+ + 6-phospho-D-glucono-1-5-lactone  (cytosol)
   Genes: zwf

Transport, periplasmatic
1. cellobiose transport via PEP:Pyr PTS
   Phosphoenolpyruvate [cytosol] + CELB [extracellular space] ⇌ Pyruvate [cytosol] + cellobiose 6-phoshate [cytosol]
   Genes: (GAPWK_RS03805 and celB) or GAPWK_RS03795

Fatty acid activation
1. fatty-acid--CoA ligase (octadecenoate)
   ATP + CoA + octadecenoate → PPi + AMP + Octadecenoyl-CoA  (cytosol)
   Genes: GAPWK_RS07845 and GAPWK_RS08035

Fatty acid synthesis
1. Fatty acid biosynthesis (n-C18:0)
   16 NADPH + 15 H+ + Acetoacetyl-ACP + 7 Malonyl-acyl-carrierprotein- → 8 H2O + 16 NADP + 7 CO2 + 7 ACP + Octadecanoyl-ACP  (cytosol)

L-leucine degradation I
1. 4-methyl-2-oxopentanoate:NAD+ oxidoreductase (CoA-mehtylpropanoylating), EC 1.2.1.25
   NAD + CoA + 4MOP → NADH + CO2 + Isovaleryl-CoA  (cytosol)

Lipids
1. b-ketoacyl synthetase (n-C14:0)
   12 NADPH + Acetyl-CoA + 17 H+ + 6 Malonyl-CoA → 5 H2O + 12 NADP + 7 CoA + 6 CO2 + Myristic acid  (cytosol)

L-lysine biosynthesis I
1. L-Aspartate-4-semialdehyde hydro-lyase (adding pyruvate and cyclizing), EC 4.2.1.52
   Pyruvate + L-Aspartate4-semialdehyde → 2 H2O + H+ + Dihydrodipicolinate  (cytosol)

Valine, leucine, and isoleucine metabolism
1. 3-isopropylmalate dehydrogenase
   NAD + 2-Isopropylmalate → NADH + CO2 + 4MOP  (cytosol)

L-isoleucine degradation I
1. (S)-3-methyl-2-oxopentanoate:NAD+ 2-oxidoreductase (CoA-methylbutanoylating), EC 1.2.1.-, 1.2.1.25
   NAD + CoA + 3MOP → NADH + CO2 + 2-Methylbutyryl-CoA  (cytosol)